One subsystem of Treponema_bryantii_NK4A124_[TrebryNK4A124_FD]-draft (thh32/MiMiC2), a genome-scale metabolic model of Treponema bryantii NK4A124: 4 reactions and 1 gene.

- 2,3-Dihydroxy-isovalerate -> H2O + 3-Methyl-2-oxobutanoate in the cytosol. 2,3-Dihydroxy-3-methylbutanoate hydro-lyase (EC 4.2.1.9), encoded by scaffold00002_117372_119057.
- 2,3-Dihydroxy-3-methylvalerate -> H2O + 3MOP in the cytosol. (R)-2,3-Dihydroxy-3-methylpentanoate hydro-lyase (EC 4.2.1.9), encoded by scaffold00002_117372_119057.
- 2,3-Dihydroxy-3-methylvalerate -> H2O + (R)-2-Oxo-3-methylpentanoate in the cytosol. dihydroxy-acid dehydratase (2,3-dihydroxy-3-methylpentanoate) (EC 4.2.1.9), encoded by scaffold00002_117372_119057.
- (2R)-2,3-dihydroxy-3-methylbutanoate -> H2O + 3-Methyl-2-oxobutanoate in the cytosol. (R)-2,3-Dihydroxy-3-methylbutanoate hydro-lyase (EC 4.2.1.9), encoded by scaffold00002_117372_119057.

Subsystem: L-isoleucine biosynthesis III